One subsystem of EMBL GEMs Staphylococcus vitulinus F1028, a genome-scale metabolic model of Staphylococcus vitulinus F1028: 9 reactions and 5 genes.
The model file names no subsystems; reactions are grouped by the subsystem or pathway that their identifiers have in BiGG, VMH, KEGG or MetaCyc, so a group may be only a fragment of its pathway.

1. Acetylornithine deacetylase, EC 3.5.1.14, 3.5.1.16
   N2-Acetyl-L-ornithine + H2O -> Acetate + L Ornithine  (cytosol)

2. Ornithine transaminase, EC 2.6.1.13
   2-Oxoglutarate + L Ornithine -> L-Glutamate + L-Glutamate 5-semialdehyde  (cytosol)
   Genes: I6J10_RS01850 [WP_016913097_1]

3. Dihydroxy acid dehydratase  2 3 dihydroxy 3 methylpentanoate
   (R)-2,3-Dihydroxy-3-methylpentanoate -> H2O + R 2 Oxo 3 methylpentanoate  (cytosol)

4. Isoleucine dehydrogenase, EC 1.4.1.20, 1.4.1.9
   H2O + L-Isoleucine + Nicotinamide adenine dinucleotide <-> H+ + Nicotinamide adenine dinucleotide - reduced + Ammonium + R 2 Oxo 3 methylpentanoate  (cytosol)
   Genes: WP_016911717.1

5. Gamma glutamyltransferase, EC 3.4.19, 3.4.19.13
   Reduced glutathione + H2O <-> Cys-Gly + L-Glutamate  (extracellular space)
   Genes: WP_016912239.1

6. L methionine R oxide reductase  trdrd
   Reduced thioredoxin + L methionine R oxide -> H2O + L-Methionine + Oxidized thioredoxin  (cytosol)
   Genes: msrB [WP_016911864_1]

7. L methionine R oxide  H2O2
   Hydrogen peroxide + L-Methionine -> H2O + L methionine R oxide  (cytosol)
   Genes: msrB [WP_016911864_1]

8. L methionine S oxide reductase  H2O2
   Hydrogen peroxide + L-Methionine -> H2O + L Methionine S oxide  (cytosol)
   Genes: WP_016911863.1

9. L methionine S oxide reductase  trdrd, EC 1.8.4.13, 1.8.4.14
   Reduced thioredoxin + L Methionine S oxide -> H2O + L-Methionine + Oxidized thioredoxin  (cytosol)
   Genes: WP_016911863.1

Subsystem: Amino acids and related molecules